Pathway: Chloroalkane and chloroalkene degradation - Picosynechococcus sp. PCC 73109
KEGG pathway syv00625
Organism: Picosynechococcus sp. PCC 73109 (Prokaryotes > Bacteria > Cyanobacteriota > Picosynechococcus)
Derived from the reference map by orthology, which does not show that the pathway is active here.
Only part of this genome's gene assignments is listed here.
Class: Metabolism > Xenobiotics biodegradation and metabolism

## Reactions
* trans-3-Chloro-2-propene-1-ol => trans-3-Chloroallyl aldehyde. trans-3-Chloro-2-propene-1-ol + NAD+ <=> trans-3-Chloroallyl aldehyde + NADH + H+ (R05233, EC 1.1.1.1). Catalysed by S-(hydroxymethyl)glutathione dehydrogenase / alcohol dehydrogenase: AWQ23_04500.
* cis-3-Chloro-2-propene-1-ol => cis-3-Chloroallyl aldehyde. cis-3-Chloro-2-propene-1-ol + NAD+ <=> cis-3-Chloroallyl aldehyde + NADH + H+ (R05234, EC 1.1.1.1). Catalysed by S-(hydroxymethyl)glutathione dehydrogenase / alcohol dehydrogenase: AWQ23_04500.
